Glutathione metabolism in Helicobacter pylori Hp M6
Subsystem of AGORA2 Helicobacter pylori Hp M6, a genome-scale metabolic model of Helicobacter pylori Hp M6, version 2.01. It holds 8 reactions and 5 genes.
Reactions are grouped by the subsystem they have in other AGORA2 strains.

- L-3-Cyanoalanine + L-glutamate + proton <=> gamma-Glutamyl-beta-cyanoalanine + Water in the cytoplasm. (5-Glutamyl)-peptide:amino-acid 5-glutamyltransferase (EC 2.3.2.2), encoded by AYS15_RS00460.
- L-3-Cyanoalanine + L-glutamate + 2 proton => gamma-Glutamyl-3-aminopropiononitrile + Carbon dioxide + Water in the cytoplasm. (5-Glutamyl)-peptide:amino-acid 5-glutamyltransferase (EC 2.3.2.2), encoded by AYS15_RS00460.
- L-cysteinylglycine + Water => L-cysteine + Glycine in the cytoplasm. Alanyl Aminopeptidase (Cys-Gly) (EC 3.4.11.1, 3.4.11.2, 3.4.11.23, 3.4.13.-, 3.4.13.18), encoded by AYS15_RS07465 or AYS15_RS04170.
- ATP + L-cysteine + L-glutamate => ADP + gamma-L-Glutamyl-L-cysteine + proton + hydrogenphosphate in the cytoplasm. Gamma-Glutamylcysteine Synthetase (EC 6.3.2.2), no gene assigned.
- ATP + gamma-L-Glutamyl-L-cysteine + Glycine => ADP + Reduced glutathione + proton + hydrogenphosphate in the cytoplasm. Glutathione Synthetase (EC 6.3.2.3), no gene assigned.
- (gamma-Glutamylcysteine)n-glycine + Reduced glutathione <=> [Glu(-Cys)]n+1-Gly + Glycine in the cytoplasm. Glutathione:poly(4-glutamyl-cysteinyl)glycine 4-glutamylcysteinyltransferase, encoded by WP_001254545.1.
- L-cysteinylglycine + L-glutamate => Reduced glutathione + Water in the cytoplasm. Gamma-glutamyltransferase (EC 2.3.2.2), encoded by AYS15_RS00460.
- N1,N8-Bis(glutathionyl)spermidine + Hydroperoxide <=> Water + ROH + Trypanothione disulfide in the cytoplasm. trypanothione:hydroperoxide oxidoreductase, encoded by WP_000412952.1.